One subsystem of Faecalibacterium prausnitzii A2-165 (SysBioChalmers/GEM2CB_model), a genome-scale metabolic model of Faecalibacterium prausnitzii: 14 reactions.

1. transaldolase, EC 2.2.1.2
   Glyceraldehyde 3-phosphate_C3H7O6P + Sedoheptulose 7-phosphate_C7H15O10P <=> D-Fructose 6-phosphate_C6H13O9P + D-Erythrose 4-phosphate_C4H9O7P  (cytosol)

2. phosphoribosylaminoimidazole carboxylase, EC 6.3.4.18
   ATP_C10H16N5O13P3 + Bicarbonate_CH2O3 + 5-amino-1-(5-phospho-D-ribosyl)imidazole_C8H14N3O7P => ADP_C10H15N5O10P2 + H+ + Phosphate_H3O4P + 5-phosphoribosyl-5-carboxyaminoimidazole_C9H11N3O9P  (cytosol)

3. nucleoside-diphosphate kinase (ATP:dTDP), EC 2.7.4.6
   ATP_C10H16N5O13P3 + dTDP_C10H16N2O11P2 <=> ADP_C10H15N5O10P2 + dTTP_C10H17N2O14P3  (cytosol)

4. nucleoside-diphosphate kinase (ATP:UDP), EC 2.7.4.6
   ATP_C10H16N5O13P3 + UDP_C9H14N2O12P2 <=> ADP_C10H15N5O10P2 + UTP_C9H15N2O15P3  (cytosol)

5. HCO3 equilibration reaction, EC 4.2.1.1
   H+ + Bicarbonate_CH2O3 <=> H2O_H2O + CO2_CO2  (cytosol)

6. phosphoribosylformylglycinamidine synthase, EC 6.3.5.3
   ATP_C10H16N5O13P3 + H2O_H2O + L-Glutamine_C5H10N2O3 + N2-Formyl-N1-(5-phospho-D-ribosyl)glycinamide_C8H15N2O9P => ADP_C10H15N5O10P2 + H+ + Phosphate_H3O4P + L-Glutamate_C5H9NO4 + 2-(Formamido)-N1-(5-phospho-D-ribosyl)acetamidine_C8H16N3O8P  (cytosol)

7. phosphoserine phosphatase (L-serine), EC 3.1.3.3
   H2O_H2O + O-Phospho-L-Serine_C3H8NO6P => Phosphate_H3O4P + L-Serine_C3H7NO3  (cytosol)

8. shikimate dehydrogenase, EC 1.1.1.25
   H+ + NADPH_C21H30N7O17P3 + 3-Dehydroshikimate_C7H8O5 <=> NADP+_C21H28N7O17P3 + Shikimate_C7H10O5  (cytosol)

9. NAD transhydrogenase, EC 1.6.1.1, 1.6.1.2, 1.6.1.3
   NAD+_C21H27N7O14P2 + NADPH_C21H30N7O17P3 <=> NADH_C21H29N7O14P2 + NADP+_C21H28N7O17P3  (cytosol)

10. acetaldehyde dehydrogenase (acetylating), EC 1.2.1.10
   NAD+_C21H27N7O14P2 + Coenzyme A_C21H36N7O16P3S + Acetaldehyde_C2H4O <=> H+ + NADH_C21H29N7O14P2 + Acetyl-CoA_C23H38N7O17P3S  (cytosol)

11. 5,10-methylenetetrahydrofolate reductase (NADH), EC 1.5.1.20
   2 H+ + NADH_C21H29N7O14P2 + 5,10-Methylenetetrahydrofolate_C20H23N7O6 => NAD+_C21H27N7O14P2 + 5-Methyltetrahydrofolate_C20H25N7O6  (cytosol)

12. 2-Oxogluterate dehydrogenase, EC 1.2.7.3
   NAD+_C21H27N7O14P2 + Coenzyme A_C21H36N7O16P3S + 2-Oxoglutarate_C5H6O5 => CO2_CO2 + NADH_C21H29N7O14P2 + Succinyl-CoA_C25H40N7O19P3S  (cytosol)

13. L-lactate dehydrogenase, EC 1.1.1.27
   L-Lactate_C3H5O3 + NAD+_C21H27N7O14P2 <=> H+ + Pyruvate_C3H4O3 + NADH_C21H29N7O14P2  (cytosol)

14. O-succinylhomoserine lyase (L-cysteine), EC 2.5.1.48
   L-Cysteine_C3H7NO2S + O-Succinyl-L-homoserine_C8H13NO6 => H+ + Succinate_C4H6O4 + L-Cystathionine_C7H14N2O4S  (cytosol)

Subsystem: FILL